A KEGG organism pathway
Organism: Streptococcus suis ST3 (serotype 3) (Prokaryotes > Bacteria > Bacilli > Streptococcus)
The steps and any description are KEGG's general ones. This genome's genes are matched to them by orthology.

Genes:
SSUST3_r09: 16S ribosomal RNA [K01977]
SSUST3_r10: 16S ribosomal RNA [K01977]
SSUST3_r11: 16S ribosomal RNA [K01977]
SSUST3_r12: 16S ribosomal RNA [K01977]
SSUST3_r05: 23S ribosomal RNA [K01980]
SSUST3_r06: 23S ribosomal RNA [K01980]
SSUST3_r07: 23S ribosomal RNA [K01980]
SSUST3_r08: 23S ribosomal RNA [K01980]
SSUST3_r01: 5S ribosomal RNA [K01985]
SSUST3_r02: 5S ribosomal RNA [K01985]
SSUST3_r03: 5S ribosomal RNA [K01985]
SSUST3_r04: 5S ribosomal RNA [K01985]
rpsA (SSUST3_0910): putative 30S ribosomal protein S1 [K02945]
rpsB (SSUST3_1817): 30S ribosomal protein S2 [K02967]
rpsC (SSUST3_0081): 30S ribosomal protein S3 [K02982]
rpsD (SSUST3_1981): 30S ribosomal protein S4 [K02986]
rpsE (SSUST3_0093): 30S ribosomal protein S5 [K02988]
rpsF (SSUST3_1667): 30S ribosomal protein S6 [K02990]
SSUST3_0157: 30S ribosomal protein S7 [K02992]
rpsH (SSUST3_0089): 30S ribosomal protein S8 [K02994]
rpsI (SSUST3_1756): 30S ribosomal protein S9 [K02996]
SSUST3_0074: ribosomal protein S10 [K02946]
SSUST3_0100: 30S ribosomal protein S11 [K02948]
rpsL (SSUST3_0156): 30S ribosomal protein S12 [K02950]
rpsM (SSUST3_0099): 30S ribosomal protein S13 [K02952]
rpsN (SSUST3_0088): 30S ribosomal protein S14 [K02954]
rpsN (SSUST3_1379): 30S ribosomal protein S14 [K02954]
SSUST3_1771: ribosomal protein S15 [K02956]
SSUST3_0932: 30S ribosomal protein S16 [K02959]
rpsQ (SSUST3_0084): 30S ribosomal protein S17 [K02961]
rpsR (SSUST3_1664): 30S ribosomal protein S18 [K02963]
rpsS (SSUST3_0079): 30S ribosomal protein S19 [K02965]
rpsT (SSUST3_1119): 30S ribosomal protein S20 [K02968]
SSUST3_1301: 30S ribosomal protein S21 [K02970]
rplA (SSUST3_0655): 50S ribosomal protein L1 [K02863]
rplB (SSUST3_0078): 50S ribosomal protein L2 [K02886]
rplC (SSUST3_0075): 50S ribosomal protein L3 [K02906]
rplD (SSUST3_0076): 50S ribosomal protein L4 [K02926]
rplE (SSUST3_0087): 50S ribosomal protein L5 [K02931]
rplF (SSUST3_0091): 50S ribosomal protein L6 [K02933]
rplI (SSUST3_1984): 50S ribosomal protein L9 [K02939]
SSUST3_1023: ribosomal protein L10 [K02864]
rplK (SSUST3_0654): 50S ribosomal protein L11 [K02867]
rplL (SSUST3_1022): 50S ribosomal protein L7/L12 [K02935]
rplM (SSUST3_1757): 50S ribosomal protein L13 [K02871]
rplN (SSUST3_0085): 50S ribosomal protein L14 [K02874]
SSUST3_0095: ribosomal protein L15 [K02876]
rplP (SSUST3_0082): 50S ribosomal protein L16 [K02878]
rplQ (SSUST3_0102): 50S ribosomal protein L17 [K02879]
rplR (SSUST3_0092): 50S ribosomal protein L18 [K02881]
rplS (SSUST3_0361): 50S ribosomal protein L19 [K02884]
rplT (SSUST3_0716): 50S ribosomal protein L20 [K02887]
rplU (SSUST3_0917): 50S ribosomal protein L21 [K02888]
rplV (SSUST3_0080): 50S ribosomal protein L22 [K02890]
rplW (SSUST3_0077): 50S ribosomal protein L23 [K02892]
rplX (SSUST3_0086): 50S ribosomal protein L24 [K02895]
rpmA (SSUST3_0918): 50S ribosomal protein L27 [K02899]
rpmB (SSUST3_0348): 50S ribosomal protein L28 [K02902]
SSUST3_0083: 50S ribosomal protein L29 [K02904]
rpmD (SSUST3_0094): 50S ribosomal protein L30 [K02907]
rpmE (SSUST3_1375): 50S ribosomal protein L31 [K02909]
rpmF (SSUST3_0281): 50S ribosomal protein L32 [K02911]
SSUST3_0280: 50S ribosomal protein L33 [K02913]
rpmG (SSUST3_0590): 50S ribosomal protein L33 2 [K02913]
rpmG (SSUST3_1822): 50S ribosomal protein L33 [K02913]
SSUST3_1865: hypothetical protein [K02914]
rpmI (SSUST3_0715): 50S ribosomal protein L35 [K02916]

This pathway is Ribosome - Streptococcus suis ST3 (serotype 3).
KEGG pathway sst03010
Class: Genetic Information Processing > Translation
